draftMeliloti (diCenzo-GC/Tn-Core): Anthocyanin biosynthesis
Organism: an organism or community that the file does not name
6 reactions and 1 gene.
The model file names no subsystems; reactions are grouped by the subsystem or pathway that their identifiers have in BiGG, VMH, KEGG or MetaCyc, so a group may be only a fragment of its pathway.

- 4-Coumaroyl-CoA + Pelargonin <-> CoA + Pelargonidin 3-O-beta-D-glucoside 5-O-(6-coumaroyl-beta-D-glucoside) in the cytosol. hydroxycinnamoyl CoA anthocyanidin 3 5 diglucoside 5 O glucoside 6 O hydroxycinnamoyltransferase (EC 2.3.1.153), encoded by smc00232. PROTEIN_ASSOCIATION:smc00232
- Caffeoyl-CoA + Cyanin <-> CoA + Cyanidin 3-glucoside 5-caffeoylglucoside in the cytosol. hydroxycinnamoyl CoA anthocyanidin 3 5 diglucoside 5 O glucoside 6 O hydroxycinnamoyltransferase (EC 2.3.1.153), encoded by smc00232. PROTEIN_ASSOCIATION:smc00232
- Caffeoyl-CoA + Delphin <-> CoA + Delphinidin 3-glucoside 5-caffoyl-glucoside in the cytosol. hydroxycinnamoyl CoA anthocyanidin 3 5 diglucoside 5 O glucoside 6 O hydroxycinnamoyltransferase (EC 2.3.1.153), encoded by smc00232. PROTEIN_ASSOCIATION:smc00232
- 4-Coumaroyl-CoA + Delphin <-> CoA + Delphinidin 3-O-beta-D-glucoside 5-O-(6-coumaroyl-beta-D-glucoside) in the cytosol. hydroxycinnamoyl CoA anthocyanidin 3 5 diglucoside 5 O glucoside 6 O hydroxycinnamoyltransferase (EC 2.3.1.153), encoded by smc00232. PROTEIN_ASSOCIATION:smc00232
- Pelargonin + Caffeoyl-CoA <-> CoA + Pelargonidin 3-glucoside 5-caffeoylglucoside in the cytosol. hydroxycinnamoyl CoA anthocyanidin 3 5 diglucoside 5 O glucoside 6 O hydroxycinnamoyltransferase (EC 2.3.1.153), encoded by smc00232. PROTEIN_ASSOCIATION:smc00232
- 4-Coumaroyl-CoA + Cyanin <-> CoA + Cyanidin 3-O-beta-D-glucoside 5-O-(6-coumaroyl-beta-D-glucoside) in the cytosol. hydroxycinnamoyl CoA anthocyanidin 3 5 diglucoside 5 O glucoside 6 O hydroxycinnamoyltransferase (EC 2.3.1.153), encoded by smc00232. PROTEIN_ASSOCIATION:smc00232